AGORA 1.03 Stenotrophomonas rhizophila PCA13: Butanoate metabolism
Organism: Stenotrophomonas rhizophila PCA13
9 reactions and 12 genes.

- (R)-3-((R)-3-Hydroxybutanoyloxy)butanoate + H2O <=> 2 (R)-3-hydroxybutyrate + H+ in the cytosol. R-3-R-3-Hydroxybutanoyloxy-butanoate hydroxybutanoylhydrolase, encoded by g.245260.CDS.1494.
- (R)-3-hydroxybutyrate + NAD+ <=> acetoacetate + H+ + NADH in the cytosol. (R)-3-Hydroxybutanoate:NAD+ oxidoreductase (EC 1.1.1.30), encoded by g.245260.CDS.2285.
- (S)-3-hydroxybutanoyl-CoA(4-) <=> (R)-3-hydroxybutanoyl-CoA(4-) in the cytosol. (S)-3-Hydroxybutanoyl-coa[c] 3-epimerase, encoded by g.245260.CDS.1702 or g.245260.CDS.1702.
- (R)-Acetoin + NAD+ => Diacetyl + H+ + NADH in the cytosol. acetoin dehydrogenase (EC 1.1.1.303), encoded by g.245260.CDS.3886.
- FAD + glutaryl-CoA(5-) + H+ => crotonoyl-CoA(4-) + CO2 + FADH2 in the cytosol. glutaryl-CoA dehydrogenase, encoded by g.245260.CDS.3234.
- crotonoyl-CoA(4-) + H+ + NADH <=> Butanoyl-CoA + NAD+ in the cytosol. acyl-CoA dehydrogenase (butanoyl-CoA) (EC 1.3.1.44, 1.3.1.9, 1.3.99.2), encoded by g.245260.CDS.3224 or g.245260.CDS.70 or g.245260.CDS.1649 or g.245260.CDS.1655.
- Butanoyl-CoA + FAD => crotonoyl-CoA(4-) + FADH2 in the cytosol. acyl-CoA dehydrogenase (butanoyl-CoA), encoded by g.245260.CDS.3278.
- Hydroxymethylglutaryl-CoA => acetoacetate + Acetyl-CoA in the cytosol. Hydroxymethylglutaryl-CoA lyase (EC 4.1.3.4), encoded by g.245260.CDS.2086.
- H2O + NAD+ + Succinic semialdehyde <=> 2 H+ + NADH + Succinate in the cytosol. succinate-semialdehyde dehydrogenase (NAD), reversible, encoded by g.245260.CDS.2445.

Genes: g.245260.CDS.1494, g.245260.CDS.1702, g.245260.CDS.3224, g.245260.CDS.70, g.245260.CDS.1649, g.245260.CDS.1655, g.245260.CDS.3278, g.245260.CDS.3886, g.245260.CDS.2285, g.245260.CDS.3234, g.245260.CDS.2086, g.245260.CDS.2445